iZ_1308 (pascalaldo/bigg_models_data): Methylglyoxal Metabolism
Organism: an organism or community that the file does not name
9 reactions and 8 genes.
The model file names no subsystems; reactions are grouped by the subsystem or pathway that their identifiers have in BiGG, VMH, KEGG or MetaCyc, so a group may be only a fragment of its pathway.

reaction | equation | compartment | EC | gene rule | PMID
Aminoacetone:oxygen oxidoreductase(deaminating)(flavin-containing) | Aminoacetone + H2O + O2 → Hydrogen peroxide + Methylglyoxal + Ammonium | cytosol | 1.4.3.21, 1.4.3.4, 1.4.3.6 | - | -
aldose reductase (methylglyoxal) | H+ + Methylglyoxal + NADPH → Acetol + NADP+ | cytosol | 1.1.1, 1.1.1.- | Z4365 or Z0229 or Z2821 or Z4354 | -
glyoxalase III | H2O + Methylglyoxal → H+ + D-Lactate | cytosol | 4.2.1.130 | - | -
D-Lactaldehyde:NAD+ 1-oxidoreductase | H+ + Methylglyoxal + NADH → D-Lactaldehyde + NAD+ | cytosol | 1.1.1.78, 1.1.1.79 | Z5500 | -
lacaldehyde reductase (R-propane-1,2-diol forming) | H+ + D-Lactaldehyde + NADH ⇌ (R)-Propane-1,2-diol + NAD+ | cytosol | 1.1.1.77 | - | -
L-Lactaldehyde:NADP+ 1-oxidoreductase | H+ + Methylglyoxal + NADPH → L-Lactaldehyde + NADP+ | cytosol | 1.1.1.283, 1.2.1.49 | - | -
lactoylglutathione lyase | Reduced glutathione + Methylglyoxal → (R)-S-Lactoylglutathione | cytosol | 4.4.1.5 | Z2669 | -
hydroxyacylglutathione hydrolase | H2O + (R)-S-Lactoylglutathione → Reduced glutathione + H+ + D-Lactate | cytosol | 3.1.2.6 | Z0236 | -
methylglyoxal synthase | Dihydroxyacetone phosphate → Methylglyoxal + Phosphate | cytosol | 4.2.3.3 | Z1314 | -

Genes: Z4365, Z0229, Z2821, Z4354, Z0236, Z5500, Z2669, Z1314